Nitrogen metabolism in an organism or community that the file does not name
Subsystem of SRR9206022.asm1 (Gibbons-Lab/2021_microbiome_course_data), a genome-scale metabolic model of an organism or community that the file does not name. It holds 12 reactions and 11 genes.
The model file names no subsystems; reactions are grouped by the subsystem or pathway that their identifiers have in BiGG, VMH, KEGG or MetaCyc, so a group may be only a fragment of its pathway.

- Agmatine + H2O => N-Carbamoylputrescine + Ammonium in the cytosol. Agmatine deaminase (EC 3.5.3.12), encoded by k141_819_10.
- N-Carbamoylputrescine + 2 H2O + H+ => Bicarbonate + Ammonium + Putrescine in the cytosol. N-carbamoylputrescine amidohydrolase, encoded by k141_819_11.
- Allantoin + H2O => Allantoate + H+ in the cytosol. Allantoinase (EC 3.5.2.5), encoded by k141_1042_4 or k141_865_129.
- CO2 + 5,10-Methylenetetrahydrofolate + NADH + Ammonium => Glycine + NAD+ + 5,6,7,8-Tetrahydrofolate in the cytosol. Glycine cleavage system, cytosol (EC 1.4.4.2, 1.8.1.4, 2.1.2.10), encoded by k141_77_18.
- H+ + NADH + 2 Nitric oxide => H2O + Nitrous oxide + NAD+ in the cytosol. NADH:flavorubredoxin oxidoreductase (EC 1.7.1.14), encoded by k141_282_51.
- H+ + Nitrous oxide + NADH => H2O + Nitrogen + NAD+ in the cytosol. Nitrous oxide reductase (nadh) (EC 1.7.99.6), encoded by k141_460_5.
- 5 H+ + 3 NADPH + Nitrite => 2 H2O + 3 NADP+ + Ammonium in the cytosol. Nitrite Reductase (NADPH) (EC 1.7.1.4), encoded by k141_326_7.
- 2 H+ [periplasm] + Nitrite [periplasm] + 3 Ubiquinol-8 [cytosol] => 2 H2O [periplasm] + Ammonium [periplasm] + 3 Ubiquinone-8 [cytosol]. Nitrite Reductase (Ubiquinole-8, periplasm), encoded by k141_772_5.
- 2 H+ [periplasm] + 3 Menaquinol 8 [cytosol] + Nitrite [periplasm] => 2 H2O [periplasm] + 3 Menaquinone 8 [cytosol] + Ammonium [periplasm]. Nitrite Reductase (Menaquinole-8, periplasm), encoded by k141_772_5.
- H2O + 2 H+ + (-)-Ureidoglycolate => CO2 + Glyoxylate + 2 Ammonium in the cytosol. Ureidoglycolate hydrolase (EC 3.5.1.116, 3.5.3.19), no gene assigned.
- L-Glutamate + H2O + NAD+ <=> 2-Oxoglutarate + 2 H+ + NADH + Ammonia in the cytosol. Glutamate dehydrogenase (NAD) (EC 1.4.1.2, 1.4.1.3, 1.4.1.4), encoded by k141_853_96.
- 2-Oxoglutarate + 2 Reduced ferredoxin + L-Glutamine + 2 H+ => 2 Oxidized ferredoxin + 2 L-Glutamate in the cytosol. L-glutamate ferredoxin oxidoreductase (EC 1.4.7.1), encoded by k141_28_24.

Genes: k141_819_10, k141_1042_4, k141_865_129, k141_819_11, k141_853_96, k141_28_24, k141_77_18, k141_460_5, k141_282_51, k141_326_7, k141_772_5